Lactococcus_lactis_subsp._lactis_Il1403_SEED_model (yw595/SEED): Purine conversions
Organism: Lactococcus lactis subsp. lactis Il1403
26 reactions and 15 genes.

reaction | equation | compartment | EC | gene rule | PMID
rxn01352: dGTP triphosphohydrolase | H2O + dGTP <=> H+ + Deoxyguanosine + Triphosphate | cytosol | 3.1.5.1 | peg.1108 | -
rxn01444: ATP:deoxyguanosine 5'-phosphotransferase | ATP + Deoxyguanosine <=> ADP + dGMP | cytosol | 2.7.1.113 | (peg.1192) or (peg.510) | -
rxn01445: 2'-Deoxyguanosine 5'-monophosphate phosphohydrolase | H2O + dGMP => Phosphate + H+ + Deoxyguanosine | cytosol | 3.1.3.5 | peg.185 | -
rxn00132: Adenosine 5'-monophosphate phosphohydrolase | H2O + AMP => Phosphate + H+ + Adenosine | cytosol | 3.1.3.5 | peg.185 | -
rxn01138: Adenosine:orthophosphate ribosyltransferase | Phosphate + H+ + Adenosine <=> Adenine + Ribose 1-phosphate | cytosol | 2.4.2.1 | peg.953 | -
rxn00139: AMP:pyrophosphate phosphoribosyltransferase | PRPP + Adenine => PPi + AMP | cytosol | 2.4.2.8 | peg.648 | -
rxn01358: inosine:orthophosphate ribosyltransferase | Phosphate + H+ + Inosine <=> HYXN + Ribose 1-phosphate | cytosol | 2.4.2.15 | peg.953 | -
rxn01985: Deoxyinosine:orthophosphate ribosyltransferase | Phosphate + H+ + Deoxyinosine <=> HYXN + deoxyribose-1-phosphate | cytosol | 2.4.2.4 | peg.953 | -
rxn00836: IMP:pyrophosphate phosphoribosyltransferase | PRPP + HYXN => PPi + IMP | cytosol | 2.4.2.8 | (peg.1560) or (peg.21) | -
rxn00838: IMP:L-aspartate ligase (GDP-forming) | GTP + L-Aspartate + IMP => Phosphate + GDP + 2 H+ + Adenylosuccinate | cytosol | 6.3.4.4 | peg.2004 | -
rxn00800: N6-(1,2-Dicarboxyethyl)AMP AMP-lyase | Adenylosuccinate <=> AMP + Fumarate | cytosol | 4.3.2.2 | peg.1683 | -
rxn00834: IMP:NAD+ oxidoreductase | H2O + NAD + IMP <=> NADH + H+ + XMP | cytosol | 1.1.1.205 | peg.228 | -
rxn00917: Xanthosine-5'-phosphate:L-glutamine amido-ligase (AMP-forming) | H2O + ATP + L-Glutamine + XMP => PPi + AMP + L-Glutamate + H+ + GMP | cytosol | 6.3.5.2 | peg.1527 | -
rxn00913: Guanosine 5'-monophosphate phosphohydrolase | H2O + GMP => Phosphate + H+ + Guanosine | cytosol | 3.1.3.5 | peg.185 | -
rxn01548: guanosine:orthophosphate ribosyltransferase | Phosphate + H+ + Guanosine <=> Guanine + Ribose 1-phosphate | cytosol | 2.4.2.15 | peg.953 | -
rxn00915: GMP:pyrophosphate phosphoribosyltransferase | PRPP + Guanine => PPi + GMP | cytosol | 2.4.2.7 | (peg.1560) or (peg.21) | -
rxn00837: NADH:guanosine-5'-phosphate oxidoreductase(deaminating) | NADPH + 2 H+ + GMP => NADP + NH3 + IMP | cytosol | 1.7.1.7 | peg.1178 | -
rxn00831: Inosine 5'-monophosphate phosphohydrolase | H2O + IMP => Phosphate + H+ + Inosine | cytosol | 3.1.3.5 | peg.185 | -
rxn01649: Xanthosine:orthophosphate ribosyltransferase | Phosphate + H+ + Xanthosine <=> XAN + Ribose 1-phosphate | cytosol | 2.4.2.-, 2.4.2.1 | peg.953 | -
rxn01961: Xanthosine 5'-phosphate phosphohydrolase | H2O + XMP => Phosphate + H+ + Xanthosine | cytosol | 3.1.3.5 | peg.185 | -
rxn01137: Adenosine aminohydrolase | H2O + H+ + Adenosine => NH3 + Inosine | cytosol | 3.5.4.4 | peg.295 | -
rxn00097: ATP:AMP phosphotransferase | ATP + AMP <=> 2 ADP | cytosol | 2.7.4.3 | peg.2132 | -
rxn01127: ATP:AMP phosphotransferase | ATP + dAMP <=> ADP + dADP | cytosol | 2.7.4.3 | peg.2132 | -
rxn01858: Deoxyadenosine aminohydrolase | H2O + H+ + Deoxyadenosine => NH3 + Deoxyinosine | cytosol | 3.5.4.4 | peg.295 | -
rxn01507: 2'-Deoxyadenosine 5'-monophosphate phosphohydrolase | H2O + dAMP => Phosphate + H+ + Deoxyadenosine | cytosol | 3.1.3.5 | peg.185 | -
rxn01508: ATP:deoxyadenosine 5'-phosphotransferase | ATP + Deoxyadenosine <=> ADP + dAMP | cytosol | 2.7.1.76 | (peg.1192) or (peg.510) | -